One subsystem of AGORA2 Helicobacter pylori R037c, a genome-scale metabolic model of Helicobacter pylori R037c, version 2.01: 15 reactions and 16 genes.
Reactions are grouped by the subsystem they have in other AGORA2 strains.

reaction | equation | compartment | EC | gene rule | PMID
O3-acetyl-L-serine:pyrazole 1-(2-amino-2-carboxyethyl)transferase | O-Acetyl-L-serine + Pyrazole <=> Acetate + beta-Pyrazol-1-ylalanine + proton | cytoplasm | - | WP_000858041.1 | -
L-2-amino-3-oxobutanoate decarboxylation (spontaneous) | L-2-amino-3-oxobutanoic acid + proton => ammonioacetone + Carbon dioxide | cytoplasm | 1.1.1.381 | OUK_RS06545 or WP_000690583.1 | -
aspartate kinase, irreversible | L-aspartate + ATP => 4-Phospho-L-aspartate + ADP | cytoplasm | - | 1145114.3.1467.peg | -
aspartate-semialdehyde dehydrogenase | L-Aspartate 4-semialdehyde + Nicotinamide adenine dinucleotide phosphate + hydrogenphosphate <=> 4-Phospho-L-aspartate + proton + Nicotinamide adenine dinucleotide phosphate - reduced | cytoplasm | 1.2.1.11 | 1145114.3.1426_2.peg | -
choline dehydrogenase | Choline + Nicotinamide adenine dinucleotide => betaine aldehyde + proton + Nicotinamide adenine dinucleotide - reduced | cytoplasm | 1.1.1.-, 1.1.1.1 | OUK_RS08615 | -
homoserine dehydrogenase (NADH) | L-homoserine + Nicotinamide adenine dinucleotide <=> L-Aspartate 4-semialdehyde + proton + Nicotinamide adenine dinucleotide - reduced | cytoplasm | 1.1.1.3 | 1145114.3.1080.peg | -
homoserine dehydrogenase (NADPH) | L-homoserine + Nicotinamide adenine dinucleotide phosphate <=> L-Aspartate 4-semialdehyde + proton + Nicotinamide adenine dinucleotide phosphate - reduced | cytoplasm | 1.1.1.3 | 1145114.3.1080.peg | -
homoserine kinase | ATP + L-homoserine => ADP + proton + O-phosphonato-L-homoserine(2-) | cytoplasm | 2.7.1.39 | 1145114.3.622_6.peg | -
Threonine Synthase | Water + O-phosphonato-L-homoserine(2-) => hydrogenphosphate + L-threonine | cytoplasm | 4.2.3.1 | 1145114.3.326.peg | -
O-carbamoyl-L-serine ammonia-lyase (decarboxylating; pyruvate-forming) | Water + proton + O-Carbamoyl-L-serine <=> Carbon dioxide + 2 Ammonium + Pyruvate | cytoplasm | - | WP_000135977.1 | -
3-Phospho-D-glycerateNAD+ 2-oxidoreductase | 3-Phospho-D-glycerate + Nicotinamide adenine dinucleotide <=> 3-phosphonatooxypyruvate(3-) + proton + Nicotinamide adenine dinucleotide - reduced | cytoplasm | 1.1.1.95 | 1145114.3.1285.peg or 1145114.3.324.peg | -
Phosphoserine Transaminase | 3-phosphonatooxypyruvate(3-) + L-glutamate => 2-Oxoglutarate + O-Phospho-L-serine | cytoplasm | 2.6.1.52 | 1145114.3.990_2.peg | -
Phosphoserine Phosphatase (L-Serine) | Water + O-Phospho-L-serine => hydrogenphosphate + L-serine | cytoplasm | 3.1.3.3 | 1145114.3.900_4.peg | -
L-Serine hydro-lyase (adding homocysteine) | Hydrogen sulfide + L-serine => L-cysteine + Water | cytoplasm | - | OUK_RS03940 | -
Glycine Hydroxymethyltransferase, Reversible | L-serine + 5,6,7,8-Tetrahydrofolate <=> Glycine + Water + 5,10-Methylenetetrahydrofolate | cytoplasm | 2.1.2.1 | 1145114.3.411.peg | -

Genes: WP_000858041.1, OUK_RS06545, WP_000690583.1, 1145114.3.1426_2.peg, 1145114.3.1467.peg, OUK_RS08615, OUK_RS03940, 1145114.3.411.peg, 1145114.3.1080.peg, 1145114.3.622_6.peg, WP_000135977.1, 1145114.3.1285.peg, 1145114.3.324.peg, 1145114.3.990_2.peg, 1145114.3.900_4.peg, 1145114.3.326.peg

Subsystem: Glycine, serine, alanine, and threonine metabolism